GCF_042849295.1 (pascalaldo/bigg_models_data): Central Metabolism
Organism: an organism or community that the file does not name
6 reactions and 4 genes.
The model file names no subsystems; reactions are grouped by the subsystem or pathway that their identifiers have in BiGG, VMH, KEGG or MetaCyc, so a group may be only a fragment of its pathway.

1. 1,3-propanediol dehydrogenase, EC 1.1.1.202
   3-Hydroxypropanal + H+ + NADH ⇌ 1,3-Propanediol + NAD+  (cytosol)
   Genes: CLOINNGCF_042849295_14655

2. Inositol 2-dehydrogenase, EC 1.1.1.18
   Myo-Inositol + NAD+ → 2-Inosose + H+ + NADH  (cytosol)
   Genes: CLOINNGCF_042849295_18060

3. 3-oxoacid CoA-transferase (Succinyl-CoA: acetoacetate), EC 2.8.3.5
   Acetoacetate + Succinyl-CoA ⇌ Acetoacetyl-CoA + Succinate  (cytosol)

4. Fumarate reductase / succinate dehydrogenase (irreversible) (periplasmic, membrane potential dissipating)
   2 H+ [periplasm] + Menaquinone 8 [cytosol] + Succinate [cytosol] → Fumarate [cytosol] + 2 H+ [cytosol] + Menaquinol 8 [cytosol]
   Genes: CLOINNGCF_042849295_13140

5. Pyruvate,phosphate dikinase., EC 2.7.9.1
   ATP + Phosphate + Pyruvate → AMP + H+ + Phosphoenolpyruvate + Diphosphate  (cytosol)
   Genes: CLOINNGCF_042849295_06940

6. Vinylacetyl-CoA Delta-isomerase, EC 5.3.3.3
   Vinylacetyl-CoA ⇌ Crotonoyl-CoA  (cytosol)